cardiolipin biosynthesis II in an organism or community that the file does not name
Subsystem of bin_086 (David-Lee86/min-com-choc), a genome-scale metabolic model of an organism or community that the file does not name. It holds 3 reactions and 4 genes.

reaction | equation | compartment | EC | gene rule | PMID
3-phosphatidyl-1'-glycerol-3'-phosphate synthase | a CDP-diacylglycerol + sn-glycerol 3-phosphate -> CMP + a phosphatidylglycerophosphate + H+ | cytosol | - | (bin_086_contig1_227794_228348_-) or (bin_086_contig1_228426_229136_-) | -
PGP phosphatase | a phosphatidylglycerophosphate + H2O -> a phosphatidylglycerol + phosphate | cytosol | - | bin_086_contig2_61647_62321_- | -
RXN-8141 | a CDP-diacylglycerol + a phosphatidylglycerol -> a cardiolipin + CMP + H+ | cytosol | - | bin_086_contig5_433612_434064_+ | -

Genes: bin_086_contig2_61647_62321_-, bin_086_contig1_227794_228348_-, bin_086_contig1_228426_229136_-, bin_086_contig5_433612_434064_+